Pentose phosphate pathway in [Coprobacillus] sp. CAG:826 (metagenomic species pangenome msp_1071)
Subsystem of Gut microbiome atlas model msp_1071, a genome-scale metabolic model of [Coprobacillus] sp. CAG:826 (metagenomic species pangenome msp_1071). It holds 11 reactions.
The model file names no subsystems; reactions are grouped by the subsystem or pathway that their identifiers have in BiGG, VMH, KEGG or MetaCyc, so a group may be only a fragment of its pathway.

1. ATP:D-ribose 5-phosphotransferase (rxn00772), EC 2.7.1.15
   ATP + D-Ribose → ADP + ribose-5-phosphate  (cytosol)

2. ATP:D-ribose-5-phosphate pyrophosphotransferase (rxn00770), EC 2.7.6.1
   ATP + ribose-5-phosphate → AMP + PRPP  (cytosol)

3. D-Ribose-5-phosphate ketol-isomerase (rxn00777), EC 5.3.1.6
   ribose-5-phosphate ⇌ D-Ribulose5-phosphate  (cytosol)

4. D-Ribulose-5-phosphate 3-epimerase (rxn01116), EC 5.1.3.1
   D-Ribulose5-phosphate ⇌ D-Xylulose5-phosphate  (cytosol)

5. D-Ribose 1,5-phosphomutase (rxn00778), EC 5.4.2.2, 5.4.2.7
   Ribose 1-phosphate ⇌ ribose-5-phosphate  (cytosol)

6. 2-Deoxy-D-ribose 1-phosphate 1,5-phosphomutase (rxn01986), EC 5.4.2.7
   deoxyribose-1-phosphate ⇌ deoxyribose-5-phosphate  (cytosol)

7. 2-Deoxy-D-ribose-5-phosphate acetaldehyde-lyase (rxn00784), EC 4.1.2.4
   deoxyribose-5-phosphate ⇌ Acetaldehyde + Glyceraldehyde3-phosphate  (cytosol)

8. Sedoheptulose-7-phosphate:D-glyceraldehyde-3-phosphate (rxn01200), EC 2.2.1.1
   Glyceraldehyde3-phosphate + Sedoheptulose7-phosphate → ribose-5-phosphate + D-Xylulose5-phosphate  (cytosol)

9. Sedoheptulose-7-phosphate:D-glyceraldehyde-3-phosphate (rxn01333), EC 2.2.1.2
   Glyceraldehyde3-phosphate + Sedoheptulose7-phosphate ⇌ D-fructose-6-phosphate + D-Erythrose4-phosphate  (cytosol)

10. Deoxyribokinase (rxn01987), EC 2.7.1.15
   ADP + deoxyribose-5-phosphate ⇌ ATP + Thyminose  (cytosol)

11. glycerate kinase (rxn08647), EC 2.7.1.31
   ATP + Glycerate → ADP + 2-Phospho-D-glycerate  (cytosol)